Organism: Bos taurus
Category: Metabolic

Description
A triglyceride (TG, triacylglycerol, TAG, or triacylglyceride) is an ester derived from glycerol and three fatty acids. Triglycerides are the main constituents of body fat in humans and other animals, as well as vegetable fat. They are also present in the blood to enable the bidirectional transference of adipose fat and blood glucose from the liver, and are a major component of human skin oils (Wikipedia). De novo biosynthesis of triglycerides is also known as the phosphatidic acid pathway, and it is mainly associated with the liver and adipose tissue. All membrane-localized enzymes are coloured dark green in the image. First, dihydroxyacetone phosphate (or glycerone phosphate) from glycolysis is used by the cytosolic enzyme glycerol-3-phosphate dehydrogenase [NAD(+)] to synthesize sn-glycerol 3-phosphate. Second, the mitochondrial outer membrane enzyme glycerol-3-phosphate acyltransferase esterifies an acyl-group to the sn-1 position of sn-glycerol 3-phosphate to form 1-acyl-sn-glycerol 3-phosphate (lysophosphatidic acid or LPA). The next three steps are localized to the endoplasmic reticulum membrane. The enzyme 1-acyl-sn-glycerol-3-phosphate acyltransferase converts LPA into phosphatidic acid (1,2-diacyl-sn-glycerol 3-phosphate) by esterifying an acyl-group to the sn-2 position of the glycerol backbone. Next, magnesium-dependent phosphatidate phosphatase catalyzes the conversion of phosphatidic acid into diacylglycerol. Last, the enzyme diacylglycerol O-acyltransferase synthesizes triacylglycerol from diacylglycerol and a fatty acyl-CoA.

Reactions and transport
1. NADH + Dihydroxyacetone phosphate + Hydrogen Ion => NAD + Glycerol 3-phosphate; catalysed by Glycerol-3-phosphate dehydrogenase [NAD(+)], cytoplasmic (GPD1)
2. Clupanodonoyl-CoA + Glycerol 3-phosphate => Coenzyme A + LPA(22:5(7Z,10Z,13Z,16Z,19Z)/0:0); catalysed by Dihydroxyacetone phosphate acyltransferase (GNPAT)
3. Transport: LPA(22:5(7Z,10Z,13Z,16Z,19Z)/0:0) [Mitochondrial Outer Membrane] => LPA(22:5(7Z,10Z,13Z,16Z,19Z)/0:0) [Endoplasmic Reticulum Membrane]
4. Tetracosanoyl-CoA + LPA(22:5(7Z,10Z,13Z,16Z,19Z)/0:0) => Coenzyme A + PA(22:5(7Z,10Z,13Z,16Z,19Z)/24:0); catalysed by 1-acyl-sn-glycerol-3-phosphate acyltransferase alpha (AGPAT1)
5. Water + PA(22:5(7Z,10Z,13Z,16Z,19Z)/24:0) => Phosphate + DG(22:5(7Z,10Z,13Z,16Z,19Z)/24:0/0:0); catalysed by Lipin 1 (LPIN1)
6. Tetracosanoyl-CoA + DG(22:5(7Z,10Z,13Z,16Z,19Z)/24:0/0:0) => Coenzyme A + TG(22:5(7Z,10Z,13Z,16Z,19Z)/24:0/24:0); catalysed by Diacylglycerol O-acyltransferase 1 (DGAT1)

Linked pathways
Glycolysis via Dihydroxyacetone phosphate

Proteins
Glycerol-3-phosphate dehydrogenase [NAD(+)], cytoplasmic (GPD1, Q5EA88); Dihydroxyacetone phosphate acyltransferase (GNPAT, A4IF87); Lipin 1 (LPIN1, E1BPE8); Diacylglycerol O-acyltransferase 1 (DGAT1, Q8MK44); 1-acyl-sn-glycerol-3-phosphate acyltransferase alpha (AGPAT1, Q95JH2)

Metabolites
Clupanodonoyl-CoA; Coenzyme A; DG(22:5(7Z,10Z,13Z,16Z,19Z)/24:0/0:0); Dihydroxyacetone phosphate; Glycerol 3-phosphate; Hydrogen Ion; LPA(22:5(7Z,10Z,13Z,16Z,19Z)/0:0); NAD; NADH; PA(22:5(7Z,10Z,13Z,16Z,19Z)/24:0); Phosphate; TG(22:5(7Z,10Z,13Z,16Z,19Z)/24:0/24:0); Tetracosanoyl-CoA; Water

Pathway: De Novo Triacylglycerol Biosynthesis TG(22:5(7Z,10Z,13Z,16Z,19Z)/24:0/24:0) (SMP0077138, PW078154)